Nitrogen metabolism in Meiothermus ruber (strain ATCC 35948 / DSM 1279 / VKM B-1258 / 21)
Subsystem of Path2Models BMID000000140705, a genome-scale metabolic model of Meiothermus ruber (strain ATCC 35948 / DSM 1279 / VKM B-1258 / 21). It holds 14 reactions and 23 genes.
The model assigns no subsystems; reactions are grouped by the KEGG pathway of their KEGG reaction, so a group may be only a fragment of its pathway. Arrows are two-way because the pipeline did not curate directions.

reaction | equation | compartment | EC | gene rule | PMID
L-Glutamate:ammonia ligase (ADP-forming) | H(+) + L-glutamine zwitterion + ADP + phosphate <=> NH4(+) + ATP + L-glutamate | intracellular | 6.3.1.2 | Mrub_0773 or Mrub_2648 or Mrub_2842 or MetaCyc_GI6U_2893_MONOMER or MetaCyc_GI6U_789_MONOMER or MetaCyc_GI6U_2695_MONOMER | -
L-Glutamate:NADP+ oxidoreductase (transaminating) | H(+) + 2-oxoglutarate + L-glutamine zwitterion + NADPH <=> NADP(+) + 2 L-glutamate | intracellular | 1.4.1.13 | Mrub_1802 or Mrub_1890 or Mrub_0389 or Mrub_0390 or Mrub_2408 or Mrub_0353 or Mrub_0355 | -
L-glutamate:NAD+ oxidoreductase (transaminating) | H(+) + NADH(2-) + 2-oxoglutarate + L-glutamine zwitterion <=> NAD(+) + 2 L-glutamate | intracellular | 1.4.1.14 | Mrub_1802 or Mrub_1890 or Mrub_0389 or Mrub_0390 or Mrub_2408 or Mrub_0353 or Mrub_0355 | -
L-glutamate:NAD+ oxidoreductase (deaminating) | H2O + NAD(+) + L-glutamate <=> H(+) + NADH(2-) + NH4(+) + 2-oxoglutarate | intracellular | 1.4.1.2, 1.4.1.3, 1.4.1.4 | Mrub_0389 or Mrub_0390 or Mrub_1802 or Mrub_1890 or Mrub_2408 | -
L-Glutamate:NADP+ oxidoreductase (deaminating) | H2O + NADP(+) + L-glutamate <=> H(+) + NH4(+) + 2-oxoglutarate + NADPH | intracellular | 1.4.1.13, 1.4.1.2, 1.4.1.3, 1.4.1.4 | Mrub_0389 or Mrub_0390 or Mrub_1802 or Mrub_1890 or Mrub_2408 or MetaCyc_GI6U_394_MONOMER | -
L-glutamate:ferredoxin oxidoreductase (transaminating) | 2 H(+) + 2 reduced ferredoxin + 2-oxoglutarate + L-glutamine zwitterion <=> 2 oxidized ferredoxin + 2 L-glutamate | intracellular | 1.4.7.1 | MetaCyc_GI6U_1845_MONOMER | -
reduced ferredoxin:dinitrogen oxidoreductase (ATP-hydrolysing) | 8 H(+) + 8 reduced ferredoxin + 16 H2O + 16 ATP + dinitrogen <=> 2 NH4(+) + 8 oxidized ferredoxin + 16 ADP + 16 phosphate + H2 | intracellular | 1.18.6.1 | Mrub_2419 | -
Reduced flavodoxin:dinitrogen oxidoreductase (ATP-hydrolysing) | H2O + ATP + 6 a reduced flavodoxin + dinitrogen <=> 2 NH4(+) + 6 an oxidized flavodoxin + ADP + phosphate | intracellular | 1.19.6.1 | Mrub_2419 | -
Carbon-dioxide:ammonia ligase (ADP-forming,carbamate-phosphorylating) | 3 H(+) + carbamoyl phosphate(2-) + 2 ADP + phosphate <=> CO(2) + NH4(+) + H2O + 2 ATP | intracellular | 6.3.4.16 | MetaCyc_GI6U_937_MONOMER | -
carbonate hydro-lyase (carbon-dioxide-forming) | H(+) + bicarbonate <=> CO(2) + H2O | intracellular | 1.6.5.4, 4.2.1.1 | MetaCyc_GI6U_1647_MONOMER | -
Nitrile aminohydrolase | 2 H2O + a nitrile <=> NH4(+) + fatty acid anion | intracellular | 3.5.5.1, 3.5.5.2, 3.5.5.5, 3.5.5.7 | MetaCyc_GI6U_995_MONOMER or MetaCyc_GI6U_2977_MONOMER | -
Formamide amidohydrolase | formamide + H2O <=> NH4(+) + formate | intracellular | 3.5.1.49 | MetaCyc_GI6U_2153_MONOMER | -
nitrite:NAD+ oxidoreductase | H(+) + NADH(2-) + nitrate <=> nitrite + H2O + NAD(+) | intracellular | 1.17.3.2, 1.7.1.1, 1.7.1.2 | MetaCyc_GI6U_2918_MONOMER | -
ethylnitronate:oxygen 2-oxidoreductase (nitrite-forming) | H(+) + nitrite + H2O + flavin mononucleotide + acetaldehyde <=> FMNH2 + nitroethane + dioxygen | intracellular | 1.13.12.16 | Mrub_2942 | -

Genes: Mrub_1802, Mrub_1890, Mrub_0389, Mrub_0390, Mrub_2408, Mrub_0353, Mrub_0355, MetaCyc_GI6U_394_MONOMER, Mrub_0773, Mrub_2648, Mrub_2842, MetaCyc_GI6U_2893_MONOMER, MetaCyc_GI6U_789_MONOMER, MetaCyc_GI6U_2695_MONOMER, Mrub_2942, Mrub_2419, MetaCyc_GI6U_1647_MONOMER, MetaCyc_GI6U_937_MONOMER, MetaCyc_GI6U_1845_MONOMER, MetaCyc_GI6U_2918_MONOMER, MetaCyc_GI6U_995_MONOMER, MetaCyc_GI6U_2977_MONOMER, MetaCyc_GI6U_2153_MONOMER